TBepi4208 (joshamilton/Hamilton_acI_2017): Reactions with no subsystem (part 2 of 2)
Organism: an organism or community that the file does not name
174 reactions and 56 genes.

90. 10-methyl-trans-dodec-2-enoyl-ACP:NAD+ oxidoreductase (A-specific) (rxn05436_c), EC 1.3.1.0
   10-methyl-trans-dodec-2-enoyl-ACP => 10-methyl-dodecanoyl-ACP  (cytosol)
   Genes: TBepi4208_CDS_1929

91. 10-methyl-dodecanoyl-ACP:malonyl-[acyl-carrier-protein] C-acyltransferase (decarboxylating) (rxn05375_c), EC 2.3.1.0
   Malonyl-acyl-carrierprotein- + 10-methyl-dodecanoyl-ACP => ACP + 12-methyl-3-oxo-tetra-decanoyl-ACP  (cytosol)
   Genes: TBepi4208_CDS_1190 and TBepi4208_CDS_1188

92. 12-methyl-3-oxo-tetra-decanoyl-ACP:NADP+ oxidoreductase (rxn05376_c), EC 1.1.1.0
   12-methyl-3-oxo-tetra-decanoyl-ACP <=> 12-methyl-3-hydroxy-tetra-decanoyl-ACP  (cytosol)
   Genes: TBepi4208_CDS_1930 or TBepi4208_CDS_1706 or TBepi4208_CDS_1208

93. Glycerophosphodiester phosphodiesterase (Glycerophosphoglycerol) (rxn08669_c), EC 3.1.4.46
   Glycerophosphoglycerol => Glycerol-3-phosphate + Glycerol  (cytosol)
   Genes: TBepi4208_CDS_1592

94. Phosphatidylglycerol synthase (n-C16:0) (rxn09111_c), EC 2.7.8.5
   Glycerol-3-phosphate + CDP-1,2-dihexadecanoylglycerol <=> CMP + Phosphatidylglycerophosphate dihexadecanoyl  (cytosol)
   Genes: TBepi4208_CDS_1691 or TBepi4208_CDS_1962

95. Phosphatidylglycerol synthase (n-C14:1) (rxn09110_c), EC 2.7.8.5
   Glycerol-3-phosphate + CDP-1,2-ditetradec-7-enoylglycerol <=> CMP + Phosphatidylglycerophosphate ditetradec-7-enoyl  (cytosol)
   Genes: TBepi4208_CDS_1691 or TBepi4208_CDS_1962

96. Phosphatidylglycerol synthase (n-C16:1) (rxn09112_c), EC 2.7.8.5
   Glycerol-3-phosphate + CDP-1,2-dihexadec-9-enoylglycerol <=> CMP + Phosphatidylglycerophosphate dihexadec-9-enoyl  (cytosol)
   Genes: TBepi4208_CDS_1691 or TBepi4208_CDS_1962

97. 2-Acetolactate methylmutase (rxn02187_c), EC 5.4.99.3
   ALCTT <=> 2-Oxo-3-hydroxyisovalerate  (cytosol)
   Genes: TBepi4208_CDS_1869

98. PPTT (rxn03892_c), EC 2.5.1.-, 2.5.1.33
   Isopentenyldiphosphate + pendp => all-trans-Hexaprenyl diphosphate  (cytosol)
   Genes: TBepi4208_CDS_1710

99. trans-hexaprenyltranstransferase (rxn03891_c), EC 2.5.1.-, 2.5.1.30
   Isopentenyldiphosphate + all-trans-Hexaprenyl diphosphate => all-trans-Heptaprenyl diphosphate  (cytosol)
   Genes: TBepi4208_CDS_1710

100. rxn12008 (rxn12008_c), EC 2.5.1.-
   Isopentenyldiphosphate + all-trans-Heptaprenyl diphosphate => Farnesylfarnesylgeraniol  (cytosol)
   Genes: TBepi4208_CDS_1710

101. (E)-octaprenyl-diphosphate:isopentenyl-diphosphate (rxn05028_c), EC 2.5.1.-, 2.5.1.84, 2.5.1.85
   Isopentenyldiphosphate + Farnesylfarnesylgeraniol => Solanesyl diphosphate  (cytosol)
   Genes: TBepi4208_CDS_1710

102. palmitoyl-1-acylglycerol-3-phosphate O-acyltransferase (rxn10211_c), EC 2.3.1.51
   Palmitoyl-CoA + 1-hexadecanoyl-sn-glycerol 3-phosphate => 1,2-dihexadecanoyl-sn-glycerol 3-phosphate  (cytosol)
   Genes: TBepi4208_CDS_1347 or TBepi4208_CDS_1172

103. CDP-diacylglycerol synthetase (n-C16:0) (rxn08309_c), EC 2.7.7.41
   CTP + 1,2-dihexadecanoyl-sn-glycerol 3-phosphate <=> CDP-1,2-dihexadecanoylglycerol  (cytosol)
   Genes: TBepi4208_CDS_1299

104. isohexadecanoyl-lipoteichoic acid synthesis (n=24), linked, N-acetylglucosamine substituted (rxn10315_c), EC 2.7.8.-
   24 UDP-N-acetylglucosamine + Isohexadecanoyllipoteichoic acid (n=24), linked, unsubstituted <=> 24 UDP + Isohexadecanoyllipoteichoic acid (n=24), linked, N-acetyl-D-glucosamine  (cytosol)
   Genes: TBepi4208_CDS_1258

105. stearoyl-lipoteichoic acid synthesis (n=24), linked, N-acetylglucosamine substituted (rxn10309_c), EC 2.7.8.-
   24 UDP-N-acetylglucosamine + Stearoyllipoteichoic acid (n=24), linked, unsubstituted <=> 24 UDP + Stearoyllipoteichoic acid (n=24), linked, N-acetyl-D-glucosamine  (cytosol)
   Genes: TBepi4208_CDS_1258

106. 7-methyl-trans-oct-2-enoyl-ACP:NAD+ oxidoreductase (A-specific) (rxn05440_c), EC 1.3.1.0
   7-methyl-trans-oct-2-enoyl-ACP => 7-methyl-octanoyl-ACP  (cytosol)
   Genes: TBepi4208_CDS_1929

107. 7-methyl-octanoyl-ACP:malonyl-[acyl-carrier-protein] C-acyltransferase (decarboxylating) (rxn05392_c), EC 2.3.1.0
   Malonyl-acyl-carrierprotein- + 7-methyl-octanoyl-ACP => ACP + 9-methyl-3-oxo-decanoyl-ACP  (cytosol)
   Genes: TBepi4208_CDS_1190 and TBepi4208_CDS_1188

108. 9-methyl-3-oxo-decanoyl-ACP:NADP+ oxidoreductase (rxn05393_c), EC 1.1.1.0
   9-methyl-3-oxo-decanoyl-ACP <=> 9-methyl-3-hydroxy-decanoyl-ACP  (cytosol)
   Genes: TBepi4208_CDS_1930 or TBepi4208_CDS_1706 or TBepi4208_CDS_1208

109. 15-methyl-trans-hexa-dec-2-enoyl-ACP:NAD+ oxidoreductase (A-specific) (rxn05444_c), EC 1.3.1.0
   15-methyl-trans-hexa-dec-2-enoyl-ACP => 15-methyl-hexa-decanoyl-ACP  (cytosol)
   Genes: TBepi4208_CDS_1929

110. Dihydrolipoamide:NAD+ oxidoreductase (rxn01241_c), EC 1.8.1.4
   Dihydrolipoamide <=> Lipoamide  (cytosol)
   Genes: TBepi4208_CDS_1581

111. hydrogen peroxide reductase (thioredoxin) (rxn09296_c), EC 1.11.1.-
   trdrd => trdox  (cytosol)
   Genes: TBepi4208_CDS_1488

112. 4-methyl-trans-hex-2-enoyl-ACP:NAD+ oxidoreductase (A-specific) (rxn05433_c), EC 1.3.1.0
   4-methyl-trans-hex-2-enoyl-ACP => 4-methyl-hexanoyl-ACP  (cytosol)
   Genes: TBepi4208_CDS_1929

113. 4-methyl-hexanoyl-ACP:malonyl-[acyl-carrier-protein] C-acyltransferase (decarboxylating) (rxn05363_c), EC 2.3.1.0
   Malonyl-acyl-carrierprotein- + 4-methyl-hexanoyl-ACP => ACP + 6-methyl-3-oxo-octanoyl-ACP  (cytosol)
   Genes: TBepi4208_CDS_1190 and TBepi4208_CDS_1188

114. 6-methyl-3-oxo-octanoyl-ACP:NADP+ oxidoreductase (rxn05364_c), EC 1.1.1.0
   6-methyl-3-oxo-octanoyl-ACP <=> 6-methyl-3-hydroxy-octanoyl-ACP  (cytosol)
   Genes: TBepi4208_CDS_1930 or TBepi4208_CDS_1706 or TBepi4208_CDS_1208

115. 1-hexadecanoyl-sn-glycerol 3-phosphate O-acyltransferase (n-C16:0) (rxn08086_c), EC 2.3.1.51
   Palmitoyl-ACP + 1-hexadecanoyl-sn-glycerol 3-phosphate => ACP + 1,2-dihexadecanoyl-sn-glycerol 3-phosphate  (cytosol)
   Genes: TBepi4208_CDS_1347 or TBepi4208_CDS_1172

116. 12-methyl-trans-tridec-2-enoyl-ACP:NAD+ oxidoreductase (A-specific) (rxn05449_c), EC 1.3.1.0
   12-methyl-trans-tridec-2-enoyl-ACP => 12-methyl-tridecanoyl-ACP  (cytosol)
   Genes: TBepi4208_CDS_1929

117. 12-methyl-tridecanoyl-ACP:malonyl-[acyl-carrier-protein] C-acyltransferase (decarboxylating) (rxn05429_c), EC 2.3.1.0
   Malonyl-acyl-carrierprotein- + 12-methyl-tridecanoyl-ACP => ACP + 14-methyl-3-oxo-pentadecanoyl-ACP  (cytosol)
   Genes: TBepi4208_CDS_1190 and TBepi4208_CDS_1188

118. 14-methyl-3-oxo-pentadecanoyl-ACP:NADP+ oxidoreductase (rxn05430_c), EC 1.1.1.0
   14-methyl-3-oxo-pentadecanoyl-ACP <=> 14-methyl-3-hydroxy-pentadecanoyl-ACP  (cytosol)
   Genes: TBepi4208_CDS_1930 or TBepi4208_CDS_1706 or TBepi4208_CDS_1208

119. 9-methyl-trans-dec-2-enoyl-ACP:NAD+ oxidoreductase (A-specific) (rxn05441_c), EC 1.3.1.0
   9-methyl-trans-dec-2-enoyl-ACP => 9-methyl-decanoyl-ACP  (cytosol)
   Genes: TBepi4208_CDS_1929

120. 9-methyl-decanoyl-ACP:malonyl-[acyl-carrier-protein] C-acyltransferase (decarboxylating) (rxn05396_c), EC 2.3.1.0
   Malonyl-acyl-carrierprotein- + 9-methyl-decanoyl-ACP => ACP + 11-methyl-3-oxo-dodecanoyl-ACP  (cytosol)
   Genes: TBepi4208_CDS_1190 and TBepi4208_CDS_1188

121. 11-methyl-3-oxo-dodecanoyl-ACP:NADP+ oxidoreductase (rxn05397_c), EC 1.1.1.0
   11-methyl-3-oxo-dodecanoyl-ACP <=> 11-methyl-3-hydroxy-dodecanoyl-ACP  (cytosol)
   Genes: TBepi4208_CDS_1930 or TBepi4208_CDS_1706 or TBepi4208_CDS_1208

122. L-Lactate dehydrogenase (ubiquinone) (rxn08792_c), EC 1.1.2.3
   L-Lactate => Pyruvate  (cytosol)
   Genes: TBepi4208_CDS_1025 or TBepi4208_CDS_1707

123. 2-Acetolactate pyruvate-lyase (carboxylating) (rxn02185_c), EC 2.2.1.6
   TPP + ALCTT <=> Pyruvate + 2-Hydroxyethyl-ThPP  (cytosol)
   Genes: TBepi4208_CDS_1867 and TBepi4208_CDS_1868

124. (S)-2-Aceto-2-hydroxybutanoate pyruvate-lyase (carboxylating) (rxn03194_c), EC 2.2.1.6
   2-Oxobutyrate + 2-Hydroxyethyl-ThPP <=> TPP + 2-Aceto-2-hydroxybutanoate  (cytosol)
   Genes: TBepi4208_CDS_1867 and TBepi4208_CDS_1868

125. Cystathionine L-homocysteine-lyase (deaminating) (rxn00950_c), EC 4.4.1.8
   Cystathionine => Pyruvate + Homocysteine  (cytosol)
   Genes: TBepi4208_CDS_1395

126. 4-methyl-trans-pent-2-enoyl-ACP:NAD+ oxidoreductase (A-specific) (rxn05445_c), EC 1.3.1.0
   4-methyl-trans-pent-2-enoyl-ACP => 4-methyl-pentanoyl-ACP  (cytosol)
   Genes: TBepi4208_CDS_1929

127. 4-methyl-pentanoyl-ACP:malonyl-[acyl-carrier-protein] C-acyltransferase (decarboxylating) (rxn05413_c), EC 2.3.1.0
   Malonyl-acyl-carrierprotein- + 4-methyl-pentanoyl-ACP => ACP + 6-methyl-3-oxo-heptanoyl-ACP  (cytosol)
   Genes: TBepi4208_CDS_1190 and TBepi4208_CDS_1188

128. 6-methyl-3-oxo-heptanoyl-ACP:NADP+ oxidoreductase (rxn05414_c), EC 1.1.1.0
   6-methyl-3-oxo-heptanoyl-ACP <=> 6-methyl-3-hydroxy-heptanoyl-ACP  (cytosol)
   Genes: TBepi4208_CDS_1930 or TBepi4208_CDS_1706 or TBepi4208_CDS_1208

129. 6-methyl-trans-hept-2-enoyl-ACP:NAD+ oxidoreductase (A-specific) (rxn05446_c), EC 1.3.1.0
   6-methyl-trans-hept-2-enoyl-ACP => 6-methyl-heptanoyl-ACP  (cytosol)
   Genes: TBepi4208_CDS_1929

130. 6-methyl-heptanoyl-ACP:malonyl-[acyl-carrier-protein] C-acyltransferase (decarboxylating) (rxn05417_c), EC 2.3.1.0
   Malonyl-acyl-carrierprotein- + 6-methyl-heptanoyl-ACP => ACP + 8-methyl-3-oxo-nonanoyl-ACP  (cytosol)
   Genes: TBepi4208_CDS_1190 and TBepi4208_CDS_1188

131. 8-methyl-3-oxo-nonanoyl-ACP:NADP+ oxidoreductase (rxn05418_c), EC 1.1.1.0
   8-methyl-3-oxo-nonanoyl-ACP <=> 8-methyl-3-hydroxy-nonanoyl-ACP  (cytosol)
   Genes: TBepi4208_CDS_1930 or TBepi4208_CDS_1706 or TBepi4208_CDS_1208

132. 8-methyl-trans-dec-2-enoyl-ACP:NAD+ oxidoreductase (A-specific) (rxn05435_c), EC 1.3.1.0
   8-methyl-trans-dec-2-enoyl-ACP => 8-methyl-decanoyl-ACP  (cytosol)
   Genes: TBepi4208_CDS_1929

133. 8-methyl-decanoyl-ACP:malonyl-[acyl-carrier-protein] C-acyltransferase (decarboxylating) (rxn05371_c), EC 2.3.1.0
   Malonyl-acyl-carrierprotein- + 8-methyl-decanoyl-ACP => ACP + 10-methyl-3-oxo-dodecanoyl-ACP  (cytosol)
   Genes: TBepi4208_CDS_1190 and TBepi4208_CDS_1188

134. 10-methyl-3-oxo-dodecanoyl-ACP:NADP+ oxidoreductase (rxn05372_c), EC 1.1.1.0
   10-methyl-3-oxo-dodecanoyl-ACP <=> 10-methyl-3-hydroxy-dodecanoyl-ACP  (cytosol)
   Genes: TBepi4208_CDS_1930 or TBepi4208_CDS_1706 or TBepi4208_CDS_1208

135. MECDPDH (rxn05293_c)
   2-C-methyl-D-erythritol2-4-cyclodiphosphate => 1-Hydroxy-2-methyl-2-butenyl 4-diphosphate  (cytosol)
   Genes: TBepi4208_CDS_1527

136. Glycolate oxidase (rxn08655_c)
   Glycolate <=> Glyoxalate  (cytosol)
   Genes: TBepi4208_CDS_1755 and unknown genes

137. aldehyde dehydrogenase (glyoxylate, NAD) (rxn05734_c)
   Glyoxalate <=> Oxalate  (cytosol)
   Genes: TBepi4208_CDS_1791 or TBepi4208_CDS_1038 or TBepi4208_CDS_1790 or TBepi4208_CDS_1288

138. palmitoyl-lipoteichoic acid synthesis (n=24), linked, N-acetylglucosamine substituted (rxn10307_c), EC 2.7.8.-
   24 UDP-N-acetylglucosamine + Palmitoyllipoteichoic acid (n=24), linked, unsubstituted <=> 24 UDP + Palmitoyllipoteichoic acid (n=24), linked, N-acetyl-D-glucosamine  (cytosol)
   Genes: TBepi4208_CDS_1258

139. 1-hexadec-7-enoyl-sn-glycerol 3-phosphate O-acyltransferase (n-C16:1) (rxn08087_c), EC 2.3.1.51
   Hexadecenoyl-ACP + 1-hexadec-9-enoyl-sn-glycerol 3-phosphate => ACP + 1,2-dihexadec-9-enoyl-sn-glycerol 3-phosphate  (cytosol)
   Genes: TBepi4208_CDS_1347 or TBepi4208_CDS_1172

140. CDP-diacylglycerol synthetase (n-C16:1) (rxn08310_c), EC 2.7.7.41
   CTP + 1,2-dihexadec-9-enoyl-sn-glycerol 3-phosphate <=> CDP-1,2-dihexadec-9-enoylglycerol  (cytosol)
   Genes: TBepi4208_CDS_1299

141. isotetradecanoyl-lipoteichoic acid synthesis (n=24), linked, N-acetylglucosamine substituted (rxn10312_c), EC 2.7.8.-
   24 UDP-N-acetylglucosamine + Isotetradecanoyllipoteichoic acid (n=24), linked, unsubstituted <=> 24 UDP + Isotetradecanoyllipoteichoic acid (n=24), linked, N-acetyl-D-glucosamine  (cytosol)
   Genes: TBepi4208_CDS_1258

142. 5-methyl-trans-hex-2-enoyl-ACP:NAD+ oxidoreductase (A-specific) (rxn05439_c), EC 1.3.1.0
   5-methyl-trans-hex-2-enoyl-ACP => 5-methyl-hexanoyl-ACP  (cytosol)
   Genes: TBepi4208_CDS_1929

143. 5-methyl-hexanoyl-ACP:malonyl-[acyl-carrier-protein] C-acyltransferase (decarboxylating) (rxn05388_c), EC 2.3.1.0
   Malonyl-acyl-carrierprotein- + 5-methyl-hexanoyl-ACP => ACP + 7-methyl-3-oxo-octanoyl-ACP  (cytosol)
   Genes: TBepi4208_CDS_1190 and TBepi4208_CDS_1188

144. 7-methyl-3-oxo-octanoyl-ACP:NADP+ oxidoreductase (rxn05389_c), EC 1.1.1.0
   7-methyl-3-oxo-octanoyl-ACP <=> 7-methyl-3-hydroxy-octanoyl-ACP  (cytosol)
   Genes: TBepi4208_CDS_1930 or TBepi4208_CDS_1706 or TBepi4208_CDS_1208

145. 1-octadecanoyl-sn-glycerol 3-phosphate O-acyltransferase (n-C18:0) (rxn08088_c), EC 2.3.1.51
   Octadecanoyl-ACP + 1-octadecanoyl-sn-glycerol 3-phosphate => ACP + 1,2-dioctadecanoyl-sn-glycerol 3-phosphate  (cytosol)
   Genes: TBepi4208_CDS_1347 or TBepi4208_CDS_1172

146. isoheptadecanoyl-lipoteichoic acid synthesis (n=24), linked, N-acetylglucosamine substituted (rxn10310_c), EC 2.7.8.-
   24 UDP-N-acetylglucosamine + Isoheptadecanoyllipoteichoic acid (n=24), linked, unsubstituted <=> 24 UDP + Isoheptadecanoyllipoteichoic acid (n=24), linked, N-acetyl-D-glucosamine  (cytosol)
   Genes: TBepi4208_CDS_1258

147. 11-methyl-trans-dodec-2-enoyl-ACP:NAD+ oxidoreductase (A-specific) (rxn05442_c), EC 1.3.1.0
   11-methyl-trans-dodec-2-enoyl-ACP => 11-methyl-dodecanoyl-ACP  (cytosol)
   Genes: TBepi4208_CDS_1929

148. 11-methyl-dodecanoyl-ACP:malonyl-[acyl-carrier-protein] C-acyltransferase (decarboxylating) (rxn05400_c), EC 2.3.1.0
   Malonyl-acyl-carrierprotein- + 11-methyl-dodecanoyl-ACP => ACP + 13-methyl-3-oxo-tetra-decanoyl-ACP  (cytosol)
   Genes: TBepi4208_CDS_1190 and TBepi4208_CDS_1188

149. 13-methyl-3-oxo-tetra-decanoyl-ACP:NADP+ oxidoreductase (rxn05401_c), EC 1.1.1.0
   13-methyl-3-oxo-tetra-decanoyl-ACP <=> 13-methyl-3-hydroxy-tetra-decanoyl-ACP  (cytosol)
   Genes: TBepi4208_CDS_1930 or TBepi4208_CDS_1706 or TBepi4208_CDS_1208

150. aldehyde dehydrogenase (aminoacetaldehyde, NAD) (rxn05735_c)
   Aminoacetaldehyde => Glycine  (cytosol)
   Genes: TBepi4208_CDS_1791 or TBepi4208_CDS_1038 or TBepi4208_CDS_1790 or TBepi4208_CDS_1288

151. aminopeptidase (rxn12638_c)
   gly-pro-L => Glycine + L-Proline  (cytosol)
   Genes: TBepi4208_CDS_1072 or (TBepi4208_CDS_1580 or TBepi4208_CDS_1003)

152. aminopeptidase (rxn12643_c), EC 3.4.13.18
   Ala-Leu => L-Alanine + L-Leucine  (cytosol)
   Genes: TBepi4208_CDS_1072 or (TBepi4208_CDS_1580 or TBepi4208_CDS_1003)

153. 8-methyl-trans-non-2-enoyl-ACP:NAD+ oxidoreductase (A-specific) (rxn05447_c), EC 1.3.1.0
   8-methyl-trans-non-2-enoyl-ACP => 8-methyl-nonanoyl-ACP  (cytosol)
   Genes: TBepi4208_CDS_1929

154. 8-methyl-nonanoyl-ACP:malonyl-[acyl-carrier-protein] C-acyltransferase (decarboxylating) (rxn05421_c), EC 2.3.1.0
   Malonyl-acyl-carrierprotein- + 8-methyl-nonanoyl-ACP => ACP + 10-methyl-3-oxo-undecanoyl-ACP  (cytosol)
   Genes: TBepi4208_CDS_1190 and TBepi4208_CDS_1188

155. 10-methyl-3-oxo-undecanoyl-ACP:NADP+ oxidoreductase (rxn05422_c), EC 1.1.1.0
   10-methyl-3-oxo-undecanoyl-ACP <=> 10-methyl-3-hydroxy-undecanoyl-ACP  (cytosol)
   Genes: TBepi4208_CDS_1930 or TBepi4208_CDS_1706 or TBepi4208_CDS_1208

156. 14-methyl-trans-hexa-dec-2-enoyl-ACP:NAD+ oxidoreductase (A-specific) (rxn05438_c), EC 1.3.1.0
   14-methyl-trans-hexa-dec-2-enoyl-ACP => 14-methyl-hexa-decanoyl-ACP  (cytosol)
   Genes: TBepi4208_CDS_1929

157. 1-tetradec-7-enoyl-sn-glycerol 3-phosphate O-acyltransferase (n-C14:1) (rxn08085_c), EC 2.3.1.51
   Tetradecenoyl-ACP + 1-tetradec-7-enoyl-sn-glycerol 3-phosphate => ACP + 1,2-ditetradec-7-enoyl-sn-glycerol 3-phosphate  (cytosol)
   Genes: TBepi4208_CDS_1347 or TBepi4208_CDS_1172

158. CDP-diacylglycerol synthetase (n-C14:1) (rxn08308_c), EC 2.7.7.41
   CTP + 1,2-ditetradec-7-enoyl-sn-glycerol 3-phosphate <=> CDP-1,2-ditetradec-7-enoylglycerol  (cytosol)
   Genes: TBepi4208_CDS_1299

159. anteisopentadecanoyl-lipoteichoic acid synthesis (n=24), linked, N-acetylglucosamine substituted (rxn10314_c), EC 2.7.8.-
   24 UDP-N-acetylglucosamine + Anteisopentadecanoyllipoteichoic acid (n=24), linked, unsubstituted <=> 24 UDP + Anteisopentadecanoyllipoteichoic acid (n=24), linked, N-acetyl-D-glucosamine  (cytosol)
   Genes: TBepi4208_CDS_1258

160. 14-methyl-trans-pentadec-2-enoyl-ACP:NAD+ oxidoreductase (A-specific) (rxn05450_c), EC 1.3.1.0
   14-methyl-trans-pentadec-2-enoyl-ACP => 14-methyl-pentadecanoyl-ACP  (cytosol)
   Genes: TBepi4208_CDS_1929

161. 1-tetradecanoyl-sn-glycerol 3-phosphate O-acyltransferase (n-C14:0) (rxn08084_c), EC 2.3.1.51
   Myristoyl-ACP + 1-tetradecanoyl-sn-glycerol 3-phosphate => ACP + 1,2-ditetradecanoyl-sn-glycerol 3-phosphate  (cytosol)
   Genes: TBepi4208_CDS_1347 or TBepi4208_CDS_1172

162. 4-Hydroxy-L-glutamate:2-oxoglutarate aminotransferase (rxn02339_c), EC 2.6.1.23
   4-Hydroxy-L-glutamate <=> 4-Hydroxy-2-oxoglutarate  (cytosol)
   Genes: TBepi4208_CDS_1243

163. isopentadecanoyl-lipoteichoic acid synthesis (n=24), linked, N-acetylglucosamine substituted (rxn10313_c), EC 2.7.8.-
   24 UDP-N-acetylglucosamine + Isopentadecanoyllipoteichoic acid (n=24), linked, unsubstituted <=> 24 UDP + Isopentadecanoyllipoteichoic acid (n=24), linked, N-acetyl-D-glucosamine  (cytosol)
   Genes: TBepi4208_CDS_1258

164. fumarate reductase (rxn08527_c), EC 1.3.99.1
   Fumarate + Menaquinol 8 <=> Succinate + Menaquinone 8  (cytosol)
   Genes: (TBepi4208_CDS_2014 and TBepi4208_CDS_2015) or TBepi4208_CDS_2015

165. fumarate reductase (rxn08528_c), EC 1.3.99.1
   Fumarate + 2-Demethylmenaquinol 8 <=> Succinate + 2-Demethylmenaquinone 8  (cytosol)
   Genes: (TBepi4208_CDS_2014 and TBepi4208_CDS_2015) or TBepi4208_CDS_2015

166. Glycolate oxidase (rxn08657_c)
   Glycolate + 2-Demethylmenaquinone 8 => Glyoxalate + 2-Demethylmenaquinol 8  (cytosol)
   Genes: TBepi4208_CDS_1755 and unknown genes

167. NADH dehydrogenase (demethylmenaquinone-8 & 0 protons) (rxn08976_c), EC 1.6.5.2, 1.6.5.3
   2-Demethylmenaquinone 8 => 2-Demethylmenaquinol 8  (cytosol)
   Genes: TBepi4208_CDS_1529

168. NADH dehydrogenase (menaquinone-8 & 0 protons) (rxn08971_c), EC 1.6.5.3
   Menaquinone 8 => Menaquinol 8  (cytosol)
   Genes: TBepi4208_CDS_1529

169. cytochrome oxidase bd (menaquinol-8: 2 protons) (rxn10806_c)
   Menaquinol 8 => Menaquinone 8  (cytosol)
   Genes: (TBepi4208_CDS_1273 or TBepi4208_CDS_1027) or TBepi4208_CDS_1272

170. L-Lactate dehydrogenase (menaquinone) (rxn08793_c), EC 1.1.2.3
   L-Lactate + Menaquinone 8 => Pyruvate + Menaquinol 8  (cytosol)
   Genes: TBepi4208_CDS_1025 or TBepi4208_CDS_1707

171. Glycolate oxidase (rxn08656_c)
   Glycolate + Menaquinone 8 => Glyoxalate + Menaquinol 8  (cytosol)
   Genes: TBepi4208_CDS_1755 and unknown genes

172. dihydroorotic acid (menaquinone-8) (rxn08336_c), EC 1.3.3.1
   S-Dihydroorotate + Menaquinone 8 => Orotate + Menaquinol 8  (cytosol)
   Genes: TBepi4208_CDS_1049 and TBepi4208_CDS_1050

173. Acetyl-CoA:carbon-dioxide ligase (ADP-forming) (rxn06673_c), EC 6.4.1.2
   Acetyl-CoA + Carboxybiotin-carboxyl-carrier protein => Malonyl-CoA + Holo-[carboxylase]  (cytosol)
   Genes: TBepi4208_CDS_1798 and TBepi4208_CDS_1798

174. biotin-carboxyl-carrier-protein:carbon-dioxide ligase (ADP-forming) (rxn06672_c), EC 6.3.4.14
   Holo-[carboxylase] <=> Carboxybiotin-carboxyl-carrier protein  (cytosol)
   Genes: TBepi4208_CDS_1795 and TBepi4208_CDS_1795 and unknown genes